One subsystem of AGORA2 Mycobacterium avium subsp paratuberculosis K 10, a genome-scale metabolic model of Mycobacterium avium subsp paratuberculosis K 10, version 2.01: 11 reactions and 12 genes.
Reactions are grouped by the subsystem they have in other AGORA2 strains.

1. N-Acyl-D-glucosamine 6-phosphate 2-epimerase
   N-Acyl-D-mannosamine 6-phosphate ⇌ N-Acyl-D-glucosamine 6-phosphate  (cytoplasm)
   Genes: MAP_RS04015 or MAP_RS13445

2. Hexosaminidase, EC 3.2.1.52
   N,N-diacetylchitobiose + H2O ⇌ 2 N-acetyl-D-glucosamine  (cytoplasm)
   Genes: MAP_RS18910

3. N-acetylmannosamine 6-phosphate epimerase, EC 5.1.3.9
   N-acetyl-D-mannosamine 6-phosphate(2-) ⇌ N-acetyl-D-glucosamine 6-phosphate(2-)  (cytoplasm)
   Genes: MAP_RS04015 or MAP_RS13445

4. UDPglucosamine 4-epimerase
   UDP-glucosamine ⇌ UDP-galactosamine  (cytoplasm)
   Genes: MAP_RS20475 or WP_003873267.1 or MAP_RS02200

5. Glutamine-Fructose-6-Phosphate Transaminase, EC 2.6.1.16
   D-Fructose 6-phosphate + L-glutamine → D-Glucosamine 6-phosphate + L-glutamate  (cytoplasm)
   Genes: 262316.17.4527.peg

6. UDP-N-Acetylglucosamine Diphosphorylase, EC 2.7.7.23
   N-Acetyl-D-glucosamine 1-phosphate + H+ + UTP → Diphosphate + UDP-N-acetyl-alpha-D-glucosamine(2-)  (cytoplasm)
   Genes: 262316.17.1030_5_4.peg

7. UDP-N-acetylglucosamine 2-epimerase, EC 5.1.3.14
   UDP-N-acetyl-alpha-D-glucosamine(2-) ⇌ UDP-N-acetyl-D-mannosamine  (cytoplasm)

8. beta-1,4-N-acetylmannosaminyltransferase, EC 2.4.1.187
   UDP-N-acetyl-D-mannosamine + Undecaprenyl diphospho N-acetyl-glucosamine ⇌ N-Acetyl-beta-D-mannosaminyl-1,4-N-acetyl-D- glucosaminyldiphosphoundecaprenol + H+ + UDP  (cytoplasm)

9. UDP-N-Acetylglucosamine 4-Epimerase, EC 5.1.3.7
   UDP-N-acetyl-alpha-D-glucosamine(2-) ⇌ UDP-N-acetyl-D-galactosamine(2-)  (cytoplasm)
   Genes: MAP_RS20475 or WP_003873267.1 or MAP_RS02200

10. UDP-N-acetylglucosamine 1-carboxyvinyltransferase (EC 2.5.1.7)
   Phosphoenolpyruvate + UDP-N-acetyl-alpha-D-glucosamine(2-) ⇌ phosphate + UDP-N-acetyl-3-O-(1-carboxyvinyl)-D-glucosamine  (cytoplasm)
   Genes: MAP_RS12490 or WP_003877298.1

11. UDPgalactopyranose mutase, EC 5.4.99.9
   UDP-D-galactose(2-) → UDP-D-galacto-1,4-furanose  (cytoplasm)
   Genes: MAP_RS01060 or WP_003876945.1

Genes: MAP_RS04015, MAP_RS13445, MAP_RS18910, MAP_RS20475, WP_003873267.1, MAP_RS02200, 262316.17.4527.peg, MAP_RS12490, WP_003877298.1, 262316.17.1030_5_4.peg, MAP_RS01060, WP_003876945.1

Subsystem: Aminosugar metabolism